Glycolysis / Gluconeogenesis in an organism or community that the file does not name
Subsystem of allOutput (diCenzo-GC/S_meliloti_pSymA_swapping), a genome-scale metabolic model of an organism or community that the file does not name. It holds 21 reactions and 42 genes.
The model file names no subsystems; reactions are grouped by the subsystem or pathway that their identifiers have in BiGG, VMH, KEGG or MetaCyc, so a group may be only a fragment of its pathway.

reaction | equation | compartment | EC | gene rule | PMID
rxn00459_c0: 2-Phospho-D-glycerate hydro-lyase | 2-Phospho-D-glycerate <=> H2O + Phosphoenolpyruvate | cytosol | 4.2.1.11 | Annotated_BL225C.CDS.8212 | -
rxn00148_c0: ATP:pyruvate O2-phosphotransferase | ATP + Pyruvate <=> ADP + Phosphoenolpyruvate | cytosol | 2.7.1.40 | Annotated_BL225C.CDS.9753 | -
rxn00704_c0: alpha-D-Glucose 1-phosphate 1,6-phosphomutase | Glucose-1-phosphate <=> D-glucose-6-phosphate | cytosol | 5.4.2.2, 5.4.2.5 | Annotated_BL225C.CDS.9809 | -
rxn01977_c0: alpha-D-Glucose 6-phosphate ketol-isomerase | D-glucose-6-phosphate <=> beta-D-Glucose 6-phosphate | cytosol | 5.1.3.15, 5.3.1.9 | Annotated_BL225C.CDS.7266 | -
rxn02380_c0: beta-D-Glucose 6-phosphate ketol-isomerase | beta-D-Glucose 6-phosphate <=> D-fructose-6-phosphate | cytosol | 5.3.1.9 | Annotated_BL225C.CDS.7266 | -
rxn01169_c0: ATP:D-glucose 6-phosphotransferase | ATP + beta-D-Glucose <=> ADP + beta-D-Glucose 6-phosphate | cytosol | 2.7.1.1, 2.7.1.2 | Annotated_BL225C.CDS.10403 | -
rxn01171_c0: alpha-D-Glucose 1-epimerase | D-Glucose <=> beta-D-Glucose | cytosol | 5.1.3.3 | Annotated_BL225C.CDS.10086 | -
rxn00499_c0: (S)-Lactate:NAD+ oxidoreductase | NAD + L-Lactate <=> H+ + NADH + Pyruvate | cytosol | 1.1.1.27 | Annotated_BL225C.CDS.12251 or Annotated_BL225C.CDS.7234 or Annotated_BL225C.CDS.9251 or Annotated_BL225C.CDS.12259 or Annotated_BL225C.CDS.11982 | -
rxn00011_c0: pyruvate:thiamin diphosphate acetaldehydetransferase | H+ + Pyruvate + TPP => CO2 + 2-Hydroxyethyl-ThPP | cytosol | 1.2.4.1, 2.2.1.6, 4.1.1.1 | (Annotated_BL225C.CDS.9066 and (Annotated_BL225C.CDS.9065 or Annotated_BL225C.CDS.12985)) or (Annotated_BL225C.CDS.8215 and Annotated_BL225C.CDS.8214) or Annotated_BL225C.CDS.11444 | -
rxn00544_c0: rxn00544 | Acetaldehyde + TPP <=> 2-Hydroxyethyl-ThPP | cytosol | 4.1.1.1 | Annotated_BL225C.CDS.11444 | -
rxn02342_c0: 2-(alpha-Hydroxyethyl)thiamine diphosphate:lipoamide | Lipoamide + 2-Hydroxyethyl-ThPP <=> TPP + S-Acetyldihydrolipoamide | cytosol | 1.2.4.1 | Annotated_BL225C.CDS.8215 and Annotated_BL225C.CDS.8214 | -
rxn01871_c0: acetyl-CoA:enzyme N6-(dihydrolipoyl)lysine S-acetyltransferase | Acetyl-CoA + Dihydrolipoamide <=> CoA + S-Acetyldihydrolipoamide | cytosol | 2.3.1.12 | Annotated_BL225C.CDS.8216 | -
rxn00543_c0: Ethanol:NAD+ oxidoreductase | NAD + Ethanol <=> Acetaldehyde + H+ + NADH | cytosol | 1.1.1.1, 1.1.1.71 | Annotated_BL225C.CDS.9167 or Annotated_BL225C.CDS.8883 or Annotated_BL225C.CDS.9655 or Annotated_BL225C.CDS.11286 or Annotated_BL225C.CDS.11716 or Annotated_BL225C.CDS.12997 or Annotated_BL225C.CDS.9406 | -
rxn00506_c0: Acetaldehyde:NAD+ oxidoreductase | Acetaldehyde + H2O + NAD => 2 H+ + Acetate + NADH | cytosol | 1.2.1.3, 1.2.1.5 | Annotated_BL225C.CDS.12587 or Annotated_BL225C.CDS.4108 or Annotated_BL225C.CDS.9310 or Annotated_BL225C.CDS.9168 or Annotated_BL225C.CDS.11514 or Annotated_BL225C.CDS.11056 or Annotated_BL225C.CDS.10618 or Annotated_BL225C.CDS.4109 | -
rxn00175_c0: Acetate:CoA ligase (AMP-forming) | H+ + ATP + Acetate + CoA <=> Acetyl-CoA + PPi + AMP | cytosol | 6.2.1.1 | Annotated_BL225C.CDS.10230 or Annotated_BL225C.CDS.9594 or Annotated_BL225C.CDS.10228 | -
rxn01106_c0: 2-Phospho-D-glycerate 2,3-phosphomutase | 2-Phospho-D-glycerate <=> 3-Phosphoglycerate | cytosol | 5.4.2.1, 5.4.2.11, 5.4.2.12 | Annotated_BL225C.CDS.10406 | -
rxn01100_c0: ATP:3-phospho-D-glycerate 1-phosphotransferase | H+ + ATP + 3-Phosphoglycerate <=> ADP + 1,3-Bisphospho-D-glycerate | cytosol | 2.7.2.3 | Annotated_BL225C.CDS.9730 | -
rxn00782_c0: D-Glyceraldehyde-3-phosphate:NADP+ oxidoreductase(phosphorylating) | NADPH + 1,3-Bisphospho-D-glycerate => NADP + Phosphate + Glyceraldehyde3-phosphate | cytosol | 1.2.1.13, 1.2.1.59 | Annotated_BL225C.CDS.9728 | -
rxn00781_c0: D-Glyceraldehyde-3-phosphate:NAD+ oxidoreductase(phosphorylating) | NAD + Phosphate + Glyceraldehyde3-phosphate <=> NADH + 1,3-Bisphospho-D-glycerate | cytosol | 1.2.1.12, 1.2.1.59 | Annotated_BL225C.CDS.9728 | -
rxn00747_c0: D-Glyceraldehyde-3-phosphate ketol-isomerase | Glyceraldehyde3-phosphate <=> Glycerone-phosphate | cytosol | 5.3.1.1 | Annotated_BL225C.CDS.8207 or Annotated_BL225C.CDS.9182 | -
rxn00247_c0: ATP:oxaloacetate carboxy-lyase (transphosphorylating) | H+ + ATP + Oxaloacetate => ADP + CO2 + Phosphoenolpyruvate | cytosol | 4.1.1.49 | Annotated_BL225C.CDS.10287 | -

Genes: Annotated_BL225C.CDS.8212, Annotated_BL225C.CDS.9809, Annotated_BL225C.CDS.10086, Annotated_BL225C.CDS.12587, Annotated_BL225C.CDS.4108, Annotated_BL225C.CDS.9310, Annotated_BL225C.CDS.9168, Annotated_BL225C.CDS.11514, Annotated_BL225C.CDS.11056, Annotated_BL225C.CDS.10618, Annotated_BL225C.CDS.4109, Annotated_BL225C.CDS.7266, Annotated_BL225C.CDS.11444, Annotated_BL225C.CDS.9728, Annotated_BL225C.CDS.12251, Annotated_BL225C.CDS.7234, Annotated_BL225C.CDS.9251, Annotated_BL225C.CDS.12259, Annotated_BL225C.CDS.11982, Annotated_BL225C.CDS.9066, Annotated_BL225C.CDS.9065, Annotated_BL225C.CDS.12985, Annotated_BL225C.CDS.8215, Annotated_BL225C.CDS.8214, Annotated_BL225C.CDS.10230, Annotated_BL225C.CDS.9594, Annotated_BL225C.CDS.10228, Annotated_BL225C.CDS.10403, Annotated_BL225C.CDS.9167, Annotated_BL225C.CDS.8883, Annotated_BL225C.CDS.9655, Annotated_BL225C.CDS.11286, Annotated_BL225C.CDS.11716, Annotated_BL225C.CDS.12997, Annotated_BL225C.CDS.9406, Annotated_BL225C.CDS.8216, Annotated_BL225C.CDS.10406, Annotated_BL225C.CDS.9753, Annotated_BL225C.CDS.10287, Annotated_BL225C.CDS.9730, Annotated_BL225C.CDS.8207, Annotated_BL225C.CDS.9182